53345.74 (emmamglass/Bacterial_Pathogens_GENRE_Database): Glyoxylate and dicarboxylate metabolism
Organism: Enterococcus durans
6 reactions and 10 genes.
The model file names no subsystems; reactions are grouped by the subsystem or pathway that their identifiers have in BiGG, VMH, KEGG or MetaCyc, so a group may be only a fragment of its pathway.
Gene identifiers with a prefix, such as ruk:A4V00_10210, appear to be sequence matches in KEGG and can belong to other species.

1. Phosphoglycolate Phosphatase, Glyoxysomal, EC 3.1.3.18
   2-Phosphoglycolate + H2O -> Glycolate + Phosphate  (cytosol)
   Genes: lsj:LSJ_1548c or ruk:A4V00_10210

2. Glycolate dehydrogenase (NAD), EC 1.1.1.26, 1.1.1.29, 1.1.99.14
   NAD + Glycolate <-> Glyoxalate + NADH + H+  (cytosol)
   Genes: hpel:HZS54_15730

3. 2-Keto-4-Hydroxyglutaric Aldolase, EC 4.1.3.16, 4.1.3.42
   4-Hydroxy-2-oxoglutarate <-> Pyruvate + Glyoxalate  (cytosol)
   Genes: edu:LIU_02705 or edu:LIU_00215

4. Aminomethyltransferase, EC 1.4.4.2, 1.8.1.4, 2.1.2.10
   NAD + Glycine + Tetrahydrofolate <-> NADH + CO2 + NH3 + 5-10-Methylenetetrahydrofolate  (cytosol)
   Genes: ehr:EHR_01900 or edu:LIU_07070 or tsn:W908_07500

5. CAT, EC 1.11.1.21, 1.11.1.6
   2 H2O2 -> 2 H2O + O2  (cytosol)
   Genes: rsa:RSal33209_0845

6. (3R)-3-Hydroxybutanoyl-CoA hydro-lyase, EC 4.2.1.55
   (R)-3-Hydroxybutanoyl-CoA <-> H2O + Crotonyl-CoA  (cytosol)
   Genes: edu:LIU_09085